EcanceriGB1 (maureencarey/paradigm): Cholesterol metabolism
Organism: an organism or community that the file does not name
3 reactions and 2 genes.
The model file names no subsystems; reactions are grouped by the subsystem or pathway that their identifiers have in BiGG, VMH, KEGG or MetaCyc, so a group may be only a fragment of its pathway.

1. Farnesyltranstransferase (FRTT), EC 2.5.1.29
   Farnesyl diphosphate + Isopentenyl diphosphate -> Geranylgeranyl diphosphate + Diphosphate  (cytosol)
   Genes: ECANGB1_1504-t39_1-p1

2. 5alpha-cholest-7-en-3beta-ol delta7-delta8-isomerase (CHLSTD78I), EC 5.3.3.5
   5alpha-cholest-8-en-3beta-ol -> 5alpha-Cholest-7-en-3beta-ol  (cytosol)
   Genes: ECANGB1_1264-t39_1-p1

3. Delta8,24-cholestadien-3beta-ol delta7-delta8-isomerase (CHLSTI_1), EC 5.3.3.5
   Zymosterol -> 5alpha-Cholesta-7,24-dien-3beta-ol  (cytosol)
   Genes: ECANGB1_1264-t39_1-p1

Genes: ECANGB1_1504-t39_1-p1, ECANGB1_1264-t39_1-p1